Streptomyces albus (jmcamza/biotech-strains-gems): Pyrimidine metabolism
Organism: Streptomyces albus
4 reactions and 3 genes.
The model file names no subsystems; reactions are grouped by the subsystem or pathway that their identifiers have in BiGG, VMH, KEGG or MetaCyc, so a group may be only a fragment of its pathway.

- CTP + H+ + H2O => Ammonium + UTP in the cytosol. DCTP deaminase (EC 3.5.4.13), encoded by WP_040250483.1.
- Cytidine + ITP => CMP + H+ + IDP in the cytosol. ITP:cytidine 5'-phosphotransferase (EC 2.7.1.48), encoded by WP_078844867.1.
- DUMP + H+ + 5,10-Methylenetetrahydrofolate + NADPH => DTMP + NADP+ + 5,6,7,8-Tetrahydrofolate in the cytosol. Thymidylate synthase (FAD dependent) (EC 2.1.1.148), encoded by WP_040247596.1.
- ITP + Uridine => H+ + IDP + UMP in the cytosol. Uridine kinase (ITP:Uridine) (EC 2.7.1.48), encoded by WP_078844867.1.